# Folate transport and metabolism - Vibrio sp. NTOU-M3
KEGG pathway vio04981
Organism: Vibrio sp. NTOU-M3 (Prokaryotes > Bacteria > other Gammaproteobacteria > Vibrio)
Derived from the reference map by orthology, which does not show that the pathway is active here.
Only part of this genome's gene assignments is listed here.
Class: Organismal Systems > Digestive system

Genes
folA (AB2S62_01945): (GenBank) type 3 dihydrofolate reductase [K00287; EC 1.5.1.3]
metH (AB2S62_12905): (GenBank) methionine synthase [K00548; EC 2.1.1.13]
AB2S62_02785: thymidylate synthase [K00560; EC 2.1.1.45]
glyA (AB2S62_03560): (GenBank) serine hydroxymethyltransferase [K00600; EC 2.1.2.1]
AB2S62_19570: serine hydroxymethyltransferase [K00600; EC 2.1.2.1]
AB2S62_02340: 5-formyltetrahydrofolate cyclo-ligase [K01934; EC 6.3.3.2]
